One subsystem of Path2Models BMID000000140486, a genome-scale metabolic model of Legionella pneumophila (strain Lens): 6 reactions and 5 genes.
The model assigns no subsystems; reactions are grouped by the KEGG pathway of their KEGG reaction, so a group may be only a fragment of its pathway. Arrows are two-way because the pipeline did not curate directions.

1. Hydrogen selenide:NADP+ oxidoreductase, EC 1.8.1.2, 1.8.1.9
   2 H(+) + 3 H2O + 3 NADP(+) + hydrogen selenide <=> 5 H(+) + selenous acid + 3 NADPH  (intracellular)
   Genes: lpl1731

2. Selenomethionine:tRNAMet ligase (AMP-forming), EC 6.1.1.10
   diphosphate(3-) + AMP + Sem-tRNA(Met) <=> L-selenomethionine + ATP + tRNA(Met)  (intracellular)
   Genes: lpl1945 or lpl2795

3. L-selenocysteine selenide-lyase (L-alanine-forming), EC 4.4.1.16
   H(+) + L-alanine zwitterion + an oxidized electron acceptor + hydrogen selenide <=> AH2 + L-selenocysteine zwitterion  (intracellular)
   Genes: lpl0639

4. Se-methyl-L-selenocysteine methaneselenol-lyase (deaminating; pyruvate-forming), EC 4.4.1.16
   H2O + Se-methyl-L-selenocysteine zwitterion <=> NH4(+) + pyruvate + methylselenol  (intracellular)
   Genes: lpl0639

5. methaneselenol:NADP+ oxidoreductase, EC 1.8.1.9
   2 H2O + 2 NADP(+) + methylselenol <=> 2 H(+) + Methylselenic acid + 2 NADPH  (intracellular)
   Genes: lpl1731

6. Selenocystathionine L-homocysteine-lyase (deaminating), EC 4.4.1.8
   2 H(+) + NH4(+) + pyruvate + selenohomocysteine <=> 2 H(+) + L-selenocystathionine + H2O  (intracellular)
   Genes: lpl0921

Subsystem: Selenocompound metabolism